C_symbiosum (DriesClose/Validation-PaRMMoSaHN): L-tryptophan degradation IV (via indole-3-lactate)
Organism: an organism or community that the file does not name
9 reactions and 4 genes.

- 2-Oxoglutarate + L-Tryptophan <=> L-Glutamate + Indolepyruvate in the cytosol. L-Tryptophan:2-oxoglutarate aminotransferase (EC 2.6.1.1, 2.6.1.57, 2.6.1.27), encoded by NOEMGP_12130 or NOEMGP_17970 or NOEMGP_22015. KEGG R00684; MetaNetX MNXR104947.
- 2-Oxoglutarate + 5-Hydroxy-L-tryptophan <=> L-Glutamate + 5-Hydroxyindolepyruvate in the cytosol. 5-Hydroxy-L-tryptophan:2-oxoglutarate aminotransferase (EC 2.6.1.1, 2.6.1.57, 2.6.1.27), encoded by NOEMGP_12130 or NOEMGP_17970 or NOEMGP_22015. MetaNetX MNXR107675.
- NAD + Indolelactate <=> H+ + NADH + Indolepyruvate in the cytosol. Indolelactate:NAD+ oxidoreductase (EC 1.1.1.110, 1.1.1.222), encoded by NOEMGP_16930. KEGG R01971; MetaNetX MNXR107253.
- NAD + PLCT <=> H+ + NADH + Phenylpyruvate in the cytosol. Phenyllactate:NAD+ oxidoreductase (EC 1.1.1.110, 1.1.1.222), encoded by NOEMGP_16930. MetaNetX MNXR106955.
- NADP + PLCT <=> H+ + NADPH + Phenylpyruvate in the cytosol. Phenyllactate:NADP+ oxidoreductase (EC 1.1.1.110, 1.1.1.222), encoded by NOEMGP_16930. MetaNetX MNXR106956.
- NAD + HPL <=> H+ + NADH + p-hydroxyphenylpyruvate in the cytosol. 4-hydroxyphenyllactate:NAD+ oxidoreductase (EC 1.1.1.110, 1.1.1.222), encoded by NOEMGP_16930. KEGG R03336; MetaNetX MNXR94842.
- NAD + (R)-3-(4-Hydroxyphenyl)lactate <=> H+ + NADH + p-hydroxyphenylpyruvate in the cytosol. (R)-3-(4-hydroxyphenyl)lactate:NAD+ 2-oxidoreductase (EC 1.1.1.110, 1.1.1.222), encoded by NOEMGP_16930. KEGG R03337; MetaNetX MNXR108103.
- NADP + HPL <=> H+ + NADPH + p-hydroxyphenylpyruvate in the cytosol. 4-Hydroxyphenyllactate:NADP+ oxidoreductase (EC 1.1.1.110, 1.1.1.222), encoded by NOEMGP_16930. KEGG R03338; MetaNetX MNXR108104.
- NADP + (R)-3-(4-Hydroxyphenyl)lactate <=> H+ + NADPH + p-hydroxyphenylpyruvate in the cytosol. (R)-3-(4-hydroxyphenyl)lactate:NADP+ 2-oxidoreductase (EC 1.1.1.110, 1.1.1.222), encoded by NOEMGP_16930. KEGG R03339; MetaNetX MNXR108105.